# Metabolic pathways - Bosea vaviloviae (part 6 of 10)
KEGG pathway bvv01100
Organism: Bosea vaviloviae (Prokaryotes > Bacteria > Alphaproteobacteria > Allobosea)
Projected from a reference pathway through KEGG orthologs, so not all of it need apply to this organism.

Methionine degradation (module M00035, partly present):
1) L-Methionine <=> S-Adenosyl-L-methionine. Orthophosphate + Diphosphate + S-Adenosyl-L-methionine <=> ATP + L-Methionine + H2O (R00177, EC 2.5.1.6). Catalysed by S-adenosylmethionine synthetase: BHK69_04785.
2) S-Adenosyl-L-methionine <=> S-Adenosyl-L-homocysteine. S-Adenosyl-L-methionine + DNA cytosine <=> S-Adenosyl-L-homocysteine + 5-Methylcytosine in DNA (R04858, EC 2.1.1.37). Catalysed by DNA (cytosine-5)-methyltransferase 1: BHK69_07375.
3) S-Adenosyl-L-homocysteine <=> L-Homocysteine. S-Adenosyl-L-homocysteine + H2O <=> Adenosine + L-Homocysteine (R00192, EC 3.13.2.1). Catalysed by adenosylhomocysteinase: BHK69_05060.
4) L-Serine + L-Homocysteine <=> L-Cystathionine. Reaction R01290. No gene is listed for this step.

GABA biosynthesis, prokaryotes, putrescine => GABA (module M00136, partly present):
1) Putrescine <=> gamma-L-Glutamylputrescine. Reaction R07414. No gene is listed for this step.
2) gamma-L-Glutamylputrescine <=> gamma-Glutamyl-gamma-aminobutyraldehyde. gamma-L-Glutamylputrescine + H2O + Oxygen <=> gamma-Glutamyl-gamma-aminobutyraldehyde + Ammonia + Hydrogen peroxide (R07415, EC 1.4.3.-). Catalysed by gamma-glutamylputrescine oxidase: BHK69_06765, BHK69_11605, BHK69_17345.
3) gamma-Glutamyl-gamma-aminobutyraldehyde <=> 4-(L-gamma-Glutamylamino)butanoate. gamma-Glutamyl-gamma-aminobutyraldehyde + NAD+ + H2O <=> 4-(L-gamma-Glutamylamino)butanoate + NADH + H+ (R07417, EC 1.2.1.99). Catalysed by 4-(gamma-glutamylamino)butanal dehydrogenase: BHK69_09025. Alternatively: gamma-Glutamyl-gamma-aminobutyraldehyde + NADP+ + H2O <=> 4-(L-gamma-Glutamylamino)butanoate + NADPH + H+ (R07418, EC 1.2.1.99). Catalysed by 4-(gamma-glutamylamino)butanal dehydrogenase: BHK69_09025.
4) 4-(L-gamma-Glutamylamino)butanoate <=> 4-Aminobutanoate. Reaction R07419. No gene is listed for this step.

CMP-KDO biosynthesis, ribulose-5P => CMP-KDO (module M00063, partly present):
1) D-Ribulose 5-phosphate <=> D-Arabinose 5-phosphate. D-Arabinose 5-phosphate <=> D-Ribulose 5-phosphate (R01530, EC 5.3.1.13). Catalysed by arabinose-5-phosphate isomerase: BHK69_01355.
2) D-Arabinose 5-phosphate <=> 3-Deoxy-D-manno-octulosonate 8-phosphate. 3-Deoxy-D-manno-octulosonate 8-phosphate + Orthophosphate <=> Phosphoenolpyruvate + D-Arabinose 5-phosphate + H2O (R03254, EC 2.5.1.55). Catalysed by 2-dehydro-3-deoxyphosphooctonate aldolase (KDO 8-P synthase): BHK69_20880.
3) 3-Deoxy-D-manno-octulosonate 8-phosphate <=> 3-Deoxy-D-manno-octulosonate. Reaction R03350. No gene is listed for this step.
4) 3-Deoxy-D-manno-octulosonate <=> CMP-3-deoxy-D-manno-octulosonate. CTP + 3-Deoxy-D-manno-octulosonate <=> Diphosphate + CMP-3-deoxy-D-manno-octulosonate (R03351, EC 2.7.7.38). Catalysed by 3-deoxy-manno-octulosonate cytidylyltransferase (CMP-KDO synthetase): BHK69_10005.

Isoleucine biosynthesis, pyruvate => 2-oxobutanoate (module M00535, partly present):
1) Pyruvate <=> (R)-2-Methylmalate. Reaction R07399. No gene is listed for this step.
2) (R)-2-Methylmalate <=> 2-Methylmaleate. (R)-2-Methylmalate <=> 2-Methylmaleate + H2O (R03896, EC 4.2.1.35). Catalysed by 3-isopropylmalate/(R)-2-methylmalate dehydratase large subunit: BHK69_26510, BHK69_28850; 3-isopropylmalate/(R)-2-methylmalate dehydratase small subunit: BHK69_26540, BHK69_28845.
3) 2-Methylmaleate <=> D-erythro-3-Methylmalate. 2-Methylmaleate + H2O <=> D-erythro-3-Methylmalate (R03898, EC 4.2.1.35). Catalysed by 3-isopropylmalate/(R)-2-methylmalate dehydratase large subunit: BHK69_26510, BHK69_28850; 3-isopropylmalate/(R)-2-methylmalate dehydratase small subunit: BHK69_26540, BHK69_28845.
4) D-erythro-3-Methylmalate <=> 2-Oxobutanoate. 2-Oxobutanoate + CO2 + NADH + H+ <=> D-erythro-3-Methylmalate + NAD+ (R00994, EC 1.1.1.85). Catalysed by 3-isopropylmalate dehydrogenase: BHK69_00020, BHK69_26290.

Catechol ortho-cleavage, catechol => 3-oxoadipate (module M00568, partly present):
1) Catechol <=> cis,cis-Muconate. Catechol + Oxygen <=> cis,cis-Muconate (R00817, EC 1.13.11.1). Catalysed by catechol 1,2-dioxygenase: BHK69_05675, BHK69_29785.
2) cis,cis-Muconate <=> (S)-5-Oxo-2,5-dihydrofuran-2-acetate (R06989, EC 5.5.1.1). Catalysed by muconate cycloisomerase: BHK69_07085.
3) (S)-5-Oxo-2,5-dihydrofuran-2-acetate <=> 2-Oxo-2,3-dihydrofuran-5-acetate. Reaction R06990. No gene is listed for this step.
4) 2-Oxo-2,3-dihydrofuran-5-acetate <=> 3-Oxoadipate. 2-Oxo-2,3-dihydrofuran-5-acetate + H2O <=> 3-Oxoadipate (R02991, EC 3.1.1.24). Catalysed by 3-oxoadipate enol-lactonase: BHK69_23920.

Ketone body biosynthesis, acetyl-CoA => acetoacetate/3-hydroxybutyrate/acetone (module M00088, partly present):
1) Acetyl-CoA <=> Acetoacetyl-CoA. Reaction R00238 (BHK69_00800, BHK69_07420, BHK69_10665, BHK69_28715, BHK69_29015), as in step 28 of module M00087.
2) Acetoacetyl-CoA + Acetyl-CoA <=> (S)-3-Hydroxy-3-methylglutaryl-CoA. Reaction R01978. No gene is listed for this step.
3) (S)-3-Hydroxy-3-methylglutaryl-CoA <=> Acetoacetate + Acetyl-CoA. Reaction R01360. No gene is listed for this step.
4) Acetoacetate <=> (R)-3-Hydroxybutanoate. (R)-3-Hydroxybutanoate + NAD+ <=> Acetoacetate + NADH + H+ (R01361, EC 1.1.1.30). Catalysed by 3-hydroxybutyrate dehydrogenase: BHK69_03075, BHK69_03860.
5) From the product of step 3: Acetoacetate <=> Acetone. Acetoacetate <=> Acetone + CO2 (R01366, EC 4.1.1.4). Catalysed by acetoacetate decarboxylase: BHK69_03865.

Glycogen biosynthesis, glucose-1P => glycogen/starch (module M00854, partly present):
1) D-Glucose 1-phosphate <=> UDP-glucose. Reaction R00289 (BHK69_00920), as in step 3 of module M00549.
2) UDP-glucose <=> Amylose. Reaction R00292. No gene is listed for this step.
3) From the substrate of step 1: D-Glucose 1-phosphate <=> ADP-glucose. Reaction R00948. No gene is listed for this step.
4) ADP-glucose <=> Amylose. ADP-glucose + Amylose <=> ADP + Amylose (R02421, EC 2.4.1.21). Catalysed by starch synthase: BHK69_24635.
5) Amylose <=> Starch (R02110, EC 2.4.1.18). Catalysed by 1,4-alpha-glucan branching enzyme: BHK69_24645.

Hydroxyproline degradation, trans-4-hydroxy-L-proline => 2-oxoglutarate (module M00948, partly present):
1) Hydroxyproline <=> cis-4-Hydroxy-D-proline (R03296, EC 5.1.1.8). Catalysed by 4-hydroxyproline epimerase: BHK69_23970.
2) cis-4-Hydroxy-D-proline <=> 1-Pyrroline-4-hydroxy-2-carboxylate. Reaction R11428. No gene is listed for this step.
3) 1-Pyrroline-4-hydroxy-2-carboxylate <=> 2,5-Dioxopentanoate. 1-Pyrroline-4-hydroxy-2-carboxylate + H2O <=> 2,5-Dioxopentanoate + Ammonia (R02280, EC 3.5.4.22). Catalysed by 1-pyrroline-4-hydroxy-2-carboxylate deaminase: BHK69_23950.
4) 2,5-Dioxopentanoate <=> 2-Oxoglutarate. 2,5-Dioxopentanoate + NADP+ + H2O <=> 2-Oxoglutarate + NADPH + H+ (R00264, EC 1.2.1.3). Catalysed by aldehyde dehydrogenase (NAD+): BHK69_06785, BHK69_16435, BHK69_17520, BHK69_22725.

UDP-MurNAc biosynthesis, anhMurNAc => UDP-MurNAc (module M00996, partly present):
1) 1,6-Anhydro-N-acetyl-beta-muramate <=> N-Acetylmuramic acid 6-phosphate. ATP + 1,6-Anhydro-N-acetyl-beta-muramate + H2O <=> ADP + N-Acetylmuramic acid 6-phosphate (R12755, EC 2.7.1.170). Catalysed by anhydro-N-acetylmuramic acid kinase: BHK69_00530, BHK69_09655.
2) N-Acetylmuramic acid 6-phosphate <=> N-Acetylmuramate. Reaction R11785. No gene is listed for this step.
3) N-Acetylmuramate <=> N-Acetylmuramic acid alpha-1-phosphate. N-Acetylmuramate + ATP <=> N-Acetylmuramic acid alpha-1-phosphate + ADP (R11024, EC 2.7.1.221). Catalysed by N-acetylmuramate 1-kinase: BHK69_05050.
4) N-Acetylmuramic acid alpha-1-phosphate <=> UDP-N-acetylmuramate. N-Acetylmuramic acid alpha-1-phosphate + UTP <=> UDP-N-acetylmuramate + Diphosphate (R11025, EC 2.7.7.99). Catalysed by N-acetyl-alpha-D-muramate 1-phosphate uridylyltransferase: BHK69_05045.

C10-C20 isoprenoid biosynthesis, bacteria (module M00364, partly present):
1) Dimethylallyl diphosphate + Isopentenyl diphosphate <=> Geranyl diphosphate. Dimethylallyl diphosphate + Isopentenyl diphosphate <=> Diphosphate + Geranyl diphosphate (R01658, EC 2.5.1.1). Catalysed by farnesyl diphosphate synthase: BHK69_00770.
2) Geranyl diphosphate + Isopentenyl diphosphate <=> trans,trans-Farnesyl diphosphate. Geranyl diphosphate + Isopentenyl diphosphate <=> Diphosphate + trans,trans-Farnesyl diphosphate (R02003, EC 2.5.1.10). Catalysed by farnesyl diphosphate synthase: BHK69_00770.
3) trans,trans-Farnesyl diphosphate + Isopentenyl diphosphate <=> Geranylgeranyl diphosphate. Reaction R02061. No gene is listed for this step.

Galactose degradation, Leloir pathway, galactose => alpha-D-glucose-1P (module M00632, partly present):
1) D-Galactose <=> alpha-D-Galactose (R10619, EC 5.1.3.3). Catalysed by aldose 1-epimerase: BHK69_05920, BHK69_13215, BHK69_13580.
2) alpha-D-Galactose <=> alpha-D-Galactose 1-phosphate. Reaction R01092. No gene is listed for this step.
3) alpha-D-Galactose 1-phosphate + UDP-glucose <=> UDP-alpha-D-galactose + D-Glucose 1-phosphate. Reaction R00955. No gene is listed for this step.
4) UDP-alpha-D-galactose <=> UDP-glucose. UDP-glucose <=> UDP-alpha-D-galactose (R00291, EC 5.1.3.2). Catalysed by UDP-glucose 4-epimerase: BHK69_00925, BHK69_03010, BHK69_07795, BHK69_08980.

CDP-Abe biosynthesis, Glc-1P => CDP-Abe (module M01030, partly present):
1) D-Glucose 1-phosphate <=> CDP-glucose. CTP + D-Glucose 1-phosphate <=> Diphosphate + CDP-glucose (R00956, EC 2.7.7.33). Catalysed by glucose-1-phosphate cytidylyltransferase: BHK69_07850.
2) CDP-glucose <=> CDP-4-dehydro-6-deoxy-D-glucose. CDP-glucose <=> CDP-4-dehydro-6-deoxy-D-glucose + H2O (R02426, EC 4.2.1.45). Catalysed by CDP-glucose 4,6-dehydratase: BHK69_07855.
3) CDP-4-dehydro-6-deoxy-D-glucose <=> CDP-4-dehydro-3,6-dideoxy-D-glucose. Reaction R03391 or R03392. No gene is listed for this step.
4) CDP-4-dehydro-3,6-dideoxy-D-glucose <=> CDP-abequose. Reaction R08711. No gene is listed for this step.

Dimethylsulfoniopropionate (DMSP) degradation, demethylation pathway, DMSP => methanethiol (module M00990, partly present):
1) S,S-Dimethyl-beta-propiothetin <=> 3-(Methylthio)propanoate. Reaction R10333. No gene is listed for this step.
2) 3-(Methylthio)propanoate <=> 3-(Methylthio)propanoyl-CoA. ATP + 3-(Methylthio)propanoate + CoA <=> AMP + Diphosphate + 3-(Methylthio)propanoyl-CoA (R10820, EC 6.2.1.44). Catalysed by 3-(methylthio)propionyl---CoA ligase: BHK69_27590, BHK69_28220.
3) 3-(Methylthio)propanoyl-CoA <=> 3-(Methylthio)acryloyl-CoA. 3-(Methylthio)propanoyl-CoA + Acceptor <=> 3-(Methylthio)acryloyl-CoA + Reduced acceptor (R11130, EC 1.3.99.41). Catalysed by 3-(methylsulfanyl)propanoyl-CoA dehydrogenase: BHK69_10660, BHK69_11805.
4) 3-(Methylthio)acryloyl-CoA <=> Methanethiol + Acetaldehyde. Reaction R10936. No gene is listed for this step.

Further reactions:
  Catechol <=> 2-Hydroxymuconate semialdehyde. Catechol + Oxygen <=> 2-Hydroxymuconate semialdehyde (R00816, EC 1.13.11.2). Catalysed by catechol 2,3-dioxygenase: BHK69_05195.
  2-Hydroxymuconate <=> gamma-Oxalocrotonate (R03966, EC 5.3.2.6). Catalysed by 4-oxalocrotonate tautomerase: BHK69_19320.
  2-Hydroxy-2,4-pentadienoate <=> 4-Hydroxy-2-oxopentanoate. 2-Hydroxy-2,4-pentadienoate + H2O <=> 4-Hydroxy-2-oxopentanoate (R02601, EC 4.2.1.80). Catalysed by 2-keto-4-pentenoate hydratase: BHK69_16625, BHK69_29000.
  4-Methylcatechol <=> 2-Hydroxy-5-methyl-cis,cis-muconic semialdehyde. 4-Methylcatechol + Oxygen <=> 2-Hydroxy-5-methyl-cis,cis-muconic semialdehyde (R05295, EC 1.13.11.2). Catalysed by catechol 2,3-dioxygenase: BHK69_05195.
  2-Hydroxy-5-methyl-cis,cis-muconate <=> 2-Oxo-5-methyl-cis-muconate (R05389, EC 5.3.2.6). Catalysed by 4-oxalocrotonate tautomerase: BHK69_19320.
  2-Oxoglutarate <=> L-Glutamate. L-Glutamate + NADP+ + H2O <=> 2-Oxoglutarate + Ammonia + NADPH + H+ (R00248, EC 1.4.1.13). Catalysed by glutamate synthase (NADPH) large chain: BHK69_00945; glutamate synthase (NADPH) small chain: gltD (BHK69_00940).
  5'-Methylthioadenosine <=> S-Methyl-5-thio-D-ribose 1-phosphate. 5'-Methylthioadenosine + Orthophosphate <=> Adenine + S-Methyl-5-thio-D-ribose 1-phosphate (R01402, EC 2.4.2.28). Catalysed by 5'-methylthioadenosine phosphorylase: BHK69_26940; purine-nucleoside/S-methyl-5'-thioadenosine phosphorylase / adenosine deaminase: BHK69_26710.
  S-Methyl-5-thio-D-ribose 1-phosphate <=> S-Methyl-5-thio-D-ribulose 1-phosphate (R04420, EC 5.3.1.23). Catalysed by methylthioribose-1-phosphate isomerase: BHK69_26930.
  2-Hydroxy-3-keto-5-methylthiopentenyl-1-phosphate <=> 1,2-Dihydroxy-5-(methylthio)pent-1-en-3-one. 2-Hydroxy-3-keto-5-methylthiopentenyl-1-phosphate + H2O <=> 1,2-Dihydroxy-5-(methylthio)pent-1-en-3-one + Orthophosphate (R07394, EC 3.1.3.87). Catalysed by 2-hydroxy-3-keto-5-methylthiopentenyl-1-phosphate phosphatase: BHK69_02280.
  Geranylgeranyl diphosphate <=> Prephytoene diphosphate. 2 Geranylgeranyl diphosphate <=> Diphosphate + Prephytoene diphosphate (R02065, EC 2.5.1.32). Catalysed by 15-cis-phytoene synthase: BHK69_22090.
  Prephytoene diphosphate <=> 15-cis-Phytoene. Prephytoene diphosphate <=> Diphosphate + 15-cis-Phytoene (R04218, EC 2.5.1.32). Catalysed by 15-cis-phytoene synthase: BHK69_22090.
  (S)-3-Hydroxy-3-methylglutaryl-CoA <=> (R)-Mevalonate. (R)-Mevalonate + CoA + 2 NADP+ <=> (S)-3-Hydroxy-3-methylglutaryl-CoA + 2 NADPH + 2 H+ (R02082, EC 1.1.1.34). Catalysed by hydroxymethylglutaryl-CoA reductase (NADPH): BHK69_25795.
  Phosphoenolpyruvate <=> Pyruvate. ATP + Pyruvate <=> ADP + Phosphoenolpyruvate (R00200, EC 2.7.1.40). Catalysed by pyruvate kinase: BHK69_01295.
  (5S,6S)-6-Amino-5-hydroxycyclohexa-1,3-diene-1-carboxylate <=> (1R,6S)-6-Amino-5-oxocyclohex-2-ene-1-carboxylate (R09707, EC 5.3.3.17). Catalysed by trans-2,3-dihydro-3-hydroxyanthranilate isomerase: BHK69_19345, BHK69_24740.
  5-Methylphenazine-1-carboxylate <=> Pyocyanine. 5-Methylphenazine-1-carboxylate + NADH + Oxygen <=> Pyocyanine + NAD+ + CO2 + H2O (R11346, EC 1.14.13.218). Catalysed by 5-methylphenazine-1-carboxylate 1-monooxygenase: BHK69_12440, BHK69_29720.
  L-Lysine <=> D-Lysine (R00460, EC 5.1.1.10). Catalysed by amino-acid racemase: BHK69_24850.
  D-Lysine <=> 6-Amino-2-oxohexanoate (R13034). Catalysed by D-lysine oxidase: BHK69_22450, BHK69_24045.
  L-Pipecolate <=> (S)-2,3,4,5-Tetrahydropyridine-2-carboxylate. (S)-2,3,4,5-Tetrahydropyridine-2-carboxylate <=> L-Pipecolate (R08414). Catalysed by L-pipecolate oxidase: BHK69_18620.
  L-2-Aminoadipate 6-semialdehyde <=> L-2-Aminoadipate (R13037). Catalysed by L-aminoadipate-semialdehyde dehydrogenase: BHK69_10100.
  L-2-Aminoadipate <=> 2-Oxoadipate. L-2-Aminoadipate + 2-Oxoglutarate <=> 2-Oxoadipate + L-Glutamate (R01939, EC 2.6.1.39). Catalysed by 2-aminoadipate transaminase: BHK69_03770.
  2-Phosphoglycolate <=> Glycolate. 2-Phosphoglycolate + H2O <=> Glycolate + Orthophosphate (R01334, EC 3.1.3.18). Catalysed by phosphoglycolate phosphatase: BHK69_15540, BHK69_22970, BHK69_23515.
  Glycolate + Oxygen <=> Glyoxylate + Hydrogen peroxide (R00475, EC 1.1.3.15). Catalysed by glycolate dehydrogenase FAD-linked subunit: BHK69_12005; glycolate dehydrogenase FAD-binding subunit: BHK69_12010; glycolate dehydrogenase iron-sulfur subunit: BHK69_12015.
  Glyoxylate + L-Glutamate <=> 2-Oxoglutarate + Glycine. Glycine + 2-Oxoglutarate <=> Glyoxylate + L-Glutamate (R00372, EC 2.6.1.44, 2.6.1.-). Catalysed by alanine-glyoxylate transaminase / serine-glyoxylate transaminase / serine-pyruvate transaminase: BHK69_16260, BHK69_22015; 2-aminoadipate transaminase: BHK69_03770.
  Glyoxylate <=> Glycine. L-Alanine + Glyoxylate <=> Pyruvate + Glycine (R00369, EC 2.6.1.44, 2.6.1.-). Catalysed by alanine-glyoxylate transaminase / serine-glyoxylate transaminase / serine-pyruvate transaminase: BHK69_16260, BHK69_22015; 2-aminoadipate transaminase: BHK69_03770.
  Hydroxypyruvate <=> D-Glycerate. D-Glycerate + NADP+ <=> Hydroxypyruvate + NADPH + H+ (R01392, EC 1.1.1.79, 1.1.1.81). Catalysed by glyoxylate/hydroxypyruvate reductase: BHK69_06720, BHK69_08515, BHK69_17475.
  D-Ribulose 1-phosphate <=> Glycerone phosphate. D-Ribulose 1-phosphate <=> Glycerone phosphate + Glycolaldehyde (R12696, EC 4.1.2.17). Catalysed by L-fuculose-phosphate aldolase: BHK69_01930, BHK69_26925.
  Demethylmenaquinol <=> Menaquinol. Demethylmenaquinol + S-Adenosyl-L-methionine <=> Menaquinol + S-Adenosyl-L-homocysteine (R09736, EC 2.1.1.163). Catalysed by demethylmenaquinone methyltransferase / 2-methoxy-6-polyprenyl-1,4-benzoquinol methylase: BHK69_05135.
  D-Xylulose <=> D-Xylulose 5-phosphate. ATP + D-Xylulose <=> ADP + D-Xylulose 5-phosphate (R01639, EC 2.7.1.17). Catalysed by xylulokinase: BHK69_00245.
  trans-3-Hydroxycinnamate <=> trans-2,3-Dihydroxycinnamate. trans-3-Hydroxycinnamate + Oxygen + NADH + H+ <=> trans-2,3-Dihydroxycinnamate + H2O + NAD+ (R06787, EC 1.14.13.127). Catalysed by 3-(3-hydroxy-phenyl)propionate hydroxylase: BHK69_29735.
  Coproporphyrin III <=> Fe-coproporphyrin III. Fe-coproporphyrin III + 2 H+ <=> Coproporphyrin III + Fe2+ (R11329, EC 4.99.1.9). Catalysed by protoporphyrin/coproporphyrin ferrochelatase: BHK69_01605.
  GDP-mannose <=> GDP-L-galactose (R00889, EC 5.1.3.18). Catalysed by GDP-D-mannose 3', 5'-epimerase: BHK69_18500.
  L-Galactose <=> L-Galactono-1,4-lactone. L-Galactose + NAD+ <=> L-Galactono-1,4-lactone + NADH + H+ (R07675, EC 1.1.1.122). Catalysed by D-threo-aldose 1-dehydrogenase: BHK69_00615.
  Oxaloacetate <=> L-Aspartate. L-Aspartate + 2-Oxoglutarate <=> Oxaloacetate + L-Glutamate (R00355, EC 2.6.1.1). Catalysed by aspartate aminotransferase: BHK69_17075, BHK69_17405, BHK69_21550, BHK69_26350.
  Glycine <=> 5-Aminolevulinate. Succinyl-CoA + Glycine <=> 5-Aminolevulinate + CoA + CO2 (R00830, EC 2.3.1.37). Catalysed by 5-aminolevulinate synthase: BHK69_05290.
  Sirohydrochlorin <=> Siroheme. Siroheme + 2 H+ <=> Fe2+ + Sirohydrochlorin (R02864, EC 4.99.1.4). Catalysed by uroporphyrin-III C-methyltransferase / precorrin-2 dehydrogenase / sirohydrochlorin ferrochelatase: BHK69_19945.
  N-Acetyl-L-citrulline <=> L-Citrulline. N-Acetyl-L-citrulline + H2O <=> Acetate + L-Citrulline (R09107, EC 3.5.1.16). Catalysed by acetylornithine deacetylase: BHK69_05435, BHK69_05510, BHK69_06795, BHK69_08010, BHK69_10500, BHK69_27540.
  Anthraniloyl-CoA <=> 2-Methylquinolin-4-ol. Anthraniloyl-CoA + 2 Malonyl-CoA <=> 2-Methylquinolin-4-ol + 3 CO2 + 3 CoA (R12049, EC 2.3.1.-). Catalysed by acyl carrier protein: BHK69_20390, BHK69_25930.
  Indoleglycerol phosphate <=> Indole. Indoleglycerol phosphate <=> Indole + D-Glyceraldehyde 3-phosphate (R02340, EC 4.2.1.20). Catalysed by tryptophan synthase alpha chain: BHK69_05885; tryptophan synthase beta chain: BHK69_05860.
  Acetate <=> Acetyl-CoA. ATP + Acetate + CoA <=> AMP + Diphosphate + Acetyl-CoA (R00235, EC 6.2.1.1). Catalysed by acetyl-CoA synthetase: BHK69_02020, BHK69_15970, BHK69_28325, BHK69_28745, BHK69_30415.
  L-Gulonate <=> L-Gulono-1,4-lactone. L-Gulono-1,4-lactone + H2O <=> L-Gulonate (R02933, EC 3.1.1.17). Catalysed by gluconolactonase: BHK69_03455, BHK69_13705, BHK69_27350.
  5,10-Methylenetetrahydrofolate <=> 5-Methyltetrahydrofolate. 5-Methyltetrahydrofolate + NAD+ <=> 5,10-Methylenetetrahydrofolate + NADH + H+ (R07168, EC 1.5.1.54). Catalysed by methylenetetrahydrofolate reductase (NADH): BHK69_25380, BHK69_29840.
  Thiamin monophosphate <=> Thiamine. Thiamin monophosphate + H2O <=> Thiamine + Orthophosphate (R02135, EC 3.1.3.1, 3.1.3.100). Catalysed by alkaline phosphatase: BHK69_02185; ribosome biogenesis GTPase / thiamine phosphate phosphatase: BHK69_05380.
  2-trans,6-trans-Farnesal <=> Farnesoic acid. 2-trans,6-trans-Farnesal + NAD+ + H2O <=> Farnesoic acid + NADH + H+ (R08146, EC 1.2.1.3). Catalysed by aldehyde dehydrogenase (NAD+): BHK69_06785, BHK69_16435, BHK69_17520, BHK69_22725.
  (S)-Malate <=> Glyoxylate. (S)-Malate + CoA <=> Acetyl-CoA + H2O + Glyoxylate (R00472, EC 2.3.3.9). Catalysed by malate synthase: BHK69_27790.
  Pimeloyl-[acyl-carrier protein] <=> 8-Amino-7-oxononanoate. Pimeloyl-[acyl-carrier protein] + L-Alanine <=> 8-Amino-7-oxononanoate + Acyl-carrier protein + CO2 (R10124, EC 2.3.1.47). Catalysed by 8-amino-7-oxononanoate synthase: BHK69_25885.
  Pimeloyl-CoA <=> 8-Amino-7-oxononanoate. Pimeloyl-CoA + L-Alanine <=> 8-Amino-7-oxononanoate + CoA + CO2 (R03210, EC 2.3.1.47). Catalysed by 8-amino-7-oxononanoate synthase: BHK69_25885.
  Maleamate <=> Maleic acid. Maleic acid + Ammonia <=> Maleamate + H2O (R03540, EC 3.5.1.107). Catalysed by maleamate amidohydrolase: BHK69_19725.
  Maleic acid <=> Fumarate (R01087, EC 5.2.1.1). Catalysed by maleate isomerase: BHK69_28365.
  L-Threonine <=> 2-Oxobutanoate. L-Threonine <=> 2-Oxobutanoate + Ammonia (R00996, EC 4.3.1.19). Catalysed by threonine dehydratase: BHK69_04055, BHK69_10495, BHK69_14655, BHK69_16845, BHK69_22755.
  Ammonia <=> L-Glutamine. ATP + L-Glutamate + Ammonia <=> ADP + Orthophosphate + L-Glutamine (R00253, EC 6.3.1.2). Catalysed by glutamine synthetase: BHK69_19425.
  (2R)-3-Sulfolactate <=> 3-Sulfopyruvate. (2R)-3-Sulfolactate + NAD+ <=> 3-Sulfopyruvate + NADH + H+ (R07136, EC 1.1.1.37). Catalysed by malate dehydrogenase: BHK69_03170.
  3-Oxopropanoate <=> Acetyl-CoA. 3-Oxopropanoate + CoA + NAD+ <=> Acetyl-CoA + CO2 + NADH + H+ (R00705, EC 1.2.1.18, 1.2.1.27). Catalysed by malonate-semialdehyde dehydrogenase (acetylating) / methylmalonate-semialdehyde dehydrogenase: BHK69_10035.
  3-Oxopropanoate <=> Acetyl-CoA. 3-Oxopropanoate + CoA + NADP+ <=> Acetyl-CoA + CO2 + NADPH + H+ (R00706, EC 1.2.1.18). Catalysed by malonate-semialdehyde dehydrogenase (acetylating) / methylmalonate-semialdehyde dehydrogenase: BHK69_10035.
  O-Phospho-L-homoserine <=> L-Threonine. O-Phospho-L-homoserine + H2O <=> L-Threonine + Orthophosphate (R01466, EC 4.2.3.1). Catalysed by threonine synthase: BHK69_02915, BHK69_11010, BHK69_31130.
  3-Dehydrosphinganine <=> Sphinganine. Sphinganine + NADP+ <=> 3-Dehydrosphinganine + NADPH + H+ (R02978, EC 1.1.1.102). Catalysed by 3-dehydrosphinganine reductase: BHK69_25870.
  Reduced FMN <=> FMN. Reduced FMN + NAD+ <=> FMN + NADH + H+ (R05705, EC 1.5.1.36). Catalysed by flavin-dependent trigonelline monooxygenase, reductase component: BHK69_08815, BHK69_09810.
  (Z)-3-Ureidoacrylate peracid <=> (Z)-3-Peroxyaminoacrylate. (Z)-3-Ureidoacrylate peracid + H2O <=> (Z)-3-Peroxyaminoacrylate + Carbamate (R09947, EC 3.5.1.110). Catalysed by ureidoacrylate peracid hydrolase: BHK69_28905.
  Aminoacrylate <=> 3-Oxopropanoate. Aminoacrylate + H2O <=> 3-Oxopropanoate + Ammonia (R09983, EC 3.5.1.-). Catalysed by aminoacrylate hydrolase: BHK69_08090.
  3-Aminopropanal <=> beta-Alanine. 3-Aminopropanal + NAD+ + H2O <=> beta-Alanine + NADH + H+ (R00904, EC 1.2.1.3). Catalysed by aldehyde dehydrogenase (NAD+): BHK69_06785, BHK69_16435, BHK69_17520, BHK69_22725.
  UDP-N-acetyl-alpha-D-glucosamine <=> UDP-N-acetyl-2-amino-2-deoxy-D-glucuronate. UDP-N-acetyl-alpha-D-glucosamine + 2 NAD+ + H2O <=> UDP-N-acetyl-2-amino-2-deoxy-D-glucuronate + 2 NADH + 2 H+ (R00421, EC 1.1.1.136). Catalysed by UDP-N-acetyl-D-glucosamine dehydrogenase: BHK69_23260.
  1D-myo-Inositol 3-phosphate <=> myo-Inositol. 1D-myo-Inositol 3-phosphate + H2O <=> myo-Inositol + Orthophosphate (R01187, EC 3.1.3.25). Catalysed by myo-inositol-1(or 4)-monophosphatase: BHK69_09760, BHK69_10855, BHK69_28135.
  Agmatine <=> Putrescine. Agmatine + H2O <=> Putrescine + Urea (R01157, EC 3.5.3.11). Catalysed by agmatinase: BHK69_00815, BHK69_17215.
  1-Acyl-sn-glycerol 3-phosphate <=> Phosphatidate. Phosphatidate + CoA <=> 1-Acyl-sn-glycerol 3-phosphate + Acyl-CoA (R02241, EC 2.3.1.51). Catalysed by 1-acyl-sn-glycerol-3-phosphate acyltransferase: BHK69_02085.
  Prephenate <=> Phenylpyruvate. Prephenate <=> Phenylpyruvate + H2O + CO2 (R01373, EC 4.2.1.51, 4.2.1.91). Catalysed by cyclohexadienyl dehydratase: BHK69_04885; prephenate dehydratase: BHK69_10010.
  Phenylpyruvate <=> L-Phenylalanine. L-Phenylalanine + 2-Oxoglutarate <=> Phenylpyruvate + L-Glutamate (R00694, EC 2.6.1.1, 2.6.1.9). Catalysed by aspartate aminotransferase: BHK69_17075, BHK69_17405, BHK69_21550, BHK69_26350; histidinol-phosphate aminotransferase: BHK69_10215, BHK69_29265.
  Prephenate <=> 3-(4-Hydroxyphenyl)pyruvate. Prephenate + NAD+ <=> 3-(4-Hydroxyphenyl)pyruvate + CO2 + NADH + H+ (R01728, EC 1.3.1.12). Catalysed by cyclohexadieny/prephenate dehydrogenase: BHK69_10220; prephenate dehydrogenase: BHK69_26125.
  L-Arogenate <=> L-Tyrosine. L-Arogenate + NAD+ <=> L-Tyrosine + CO2 + NADH + H+ (R00732, EC 1.3.1.43). Catalysed by cyclohexadieny/prephenate dehydrogenase: BHK69_10220.
  L-Ornithine <=> D-Ornithine (R00672, EC 5.1.1.10). Catalysed by amino-acid racemase: BHK69_24850.
  L-Arogenate <=> L-Phenylalanine. L-Arogenate <=> L-Phenylalanine + H2O + CO2 (R00691, EC 4.2.1.51, 4.2.1.91). Catalysed by cyclohexadienyl dehydratase: BHK69_04885; prephenate dehydratase: BHK69_10010.
  UDP-glucuronate <=> UDP-D-xylose. UDP-glucuronate <=> UDP-D-xylose + CO2 (R01384, EC 4.1.1.35). Catalysed by UDP-glucuronate decarboxylase: BHK69_18490.
  N-Acylsphingosine <=> Glucosylceramide. UDP-glucose + N-Acylsphingosine <=> UDP + Glucosylceramide (R01497, EC 2.4.1.80). Catalysed by ceramide glucosyltransferase: BHK69_11510.
  Betaine aldehyde <=> Betaine. Betaine aldehyde + NAD+ + H2O <=> Betaine + NADH + 2 H+ (R02565, EC 1.2.1.8). Catalysed by betaine-aldehyde dehydrogenase: BHK69_01765.
  Betaine aldehyde <=> Betaine. Betaine aldehyde + NADP+ + H2O <=> Betaine + NADPH + 2 H+ (R02566, EC 1.2.1.8). Catalysed by betaine-aldehyde dehydrogenase: BHK69_01765.
  D-Arginine <=> 5-Guanidino-2-oxopentanoate. D-Arginine + Acceptor + H2O <=> 5-Guanidino-2-oxopentanoate + Ammonia + Reduced acceptor (R11018, EC 1.4.99.6). Catalysed by D-arginine dehydrogenase: BHK69_09040.
  GDP-4-dehydro-6-deoxy-D-mannose <=> GDP-L-fucose. GDP-L-fucose + NADP+ <=> GDP-4-dehydro-6-deoxy-D-mannose + NADPH + H+ (R05692, EC 1.1.1.271). Catalysed by GDP-L-fucose synthase: BHK69_07800.
  Hexadecanoic acid <=> Palmitoyl-CoA. ATP + Hexadecanoic acid + CoA <=> AMP + Palmitoyl-CoA + Diphosphate (R01280, EC 6.2.1.3). Catalysed by long-chain-fatty-acid---CoA ligase: BHK69_01550, BHK69_07455, BHK69_13930, BHK69_26485, BHK69_29020.
  Ubiquinone + NADH + H+ => Ubiquinol + NAD+. Ubiquinone + NADH + H+ + 4 H+ <=> Ubiquinol + NAD+ + 4 H+ (R11945, EC 7.1.1.2). Catalysed by NADH-quinone oxidoreductase subunit A: BHK69_20610; NADH-quinone oxidoreductase subunit B: BHK69_20605; NADH-quinone oxidoreductase subunit C: BHK69_20600; NADH-quinone oxidoreductase subunit D: BHK69_20595; NADH-quinone oxidoreductase subunit E: BHK69_20585; NADH-quinone oxidoreductase subunit F: BHK69_20580; NADH-quinone oxidoreductase subunit G: BHK69_20570; NADH-quinone oxidoreductase subunit H: BHK69_20565; NADH-quinone oxidoreductase subunit I: BHK69_20555; NADH-quinone oxidoreductase subunit J: BHK69_20550; NADH-quinone oxidoreductase subunit K: BHK69_20545; NADH-quinone oxidoreductase subunit L: BHK69_20540; NADH-quinone oxidoreductase subunit M: BHK69_20535; NADH-quinone oxidoreductase subunit N: BHK69_20530.
  D-Ribose 5-phosphate <=> 5-Phospho-alpha-D-ribose 1-diphosphate. ATP + D-Ribose 5-phosphate <=> AMP + 5-Phospho-alpha-D-ribose 1-diphosphate (R01049, EC 2.7.6.1). Catalysed by ribose-phosphate pyrophosphokinase: BHK69_26870.
  Thiosulfate <=> Sulfate. Thiosulfate + 5 H2O + 8 Ferricytochrome c <=> 2 Sulfate + 8 Ferrocytochrome c + 10 H+ (R10151). Catalysed by L-cysteine S-thiosulfotransferase: BHK69_01825; L-cysteine S-thiosulfotransferase: BHK69_01840; sulfur-oxidizing protein SoxY: BHK69_01835; sulfur-oxidizing protein SoxZ: BHK69_01830.
  Hydrogen sulfide <=> Sulfur. Hydrogen sulfide + 2 Ferricytochrome c <=> Sulfur + 2 Ferrocytochrome c + 2 H+ (R09499, EC 1.8.2.3). Catalysed by sulfide dehydrogenase [flavocytochrome c] flavoprotein chain: BHK69_01815.
  2-Oxoadipate <=> Glutaryl-CoA. 2-Oxoadipate + CoA + NAD+ <=> Glutaryl-CoA + CO2 + NADH + H+ (R01933, EC 1.2.1.-). Catalysed by dihydrolipoyl dehydrogenase: BHK69_02880, BHK69_03135, BHK69_19480; 2-oxoglutarate dehydrogenase E2 component (dihydrolipoamide succinyltransferase): BHK69_03150.
  3-Dehydroshikimate <=> 3,4-Dihydroxybenzoate. 3-Dehydroshikimate <=> 3,4-Dihydroxybenzoate + H2O (R01627, EC 4.2.1.118). Catalysed by 3-dehydroshikimate dehydratase: BHK69_16460.
  6-Deoxy-6-sulfo-D-fructose <=> 6-Deoxy-6-sulfo-D-fructose 1-phosphate. ATP + 6-Deoxy-6-sulfo-D-fructose <=> ADP + 6-Deoxy-6-sulfo-D-fructose 1-phosphate (R10970, EC 2.7.1.184). Catalysed by sulfofructose kinase: BHK69_12965, BHK69_29555.
